Glycolysis / Gluconeogenesis in an organism or community that the file does not name
Subsystem of SRR9274948.asm1 (Gibbons-Lab/2021_microbiome_course_data), a genome-scale metabolic model of an organism or community that the file does not name. It holds 23 reactions and 25 genes.
The model file names no subsystems; reactions are grouped by the subsystem or pathway that their identifiers have in BiGG, VMH, KEGG or MetaCyc, so a group may be only a fragment of its pathway.

1. Alcohol dehydrogenase (ethanol, NADP), EC 1.1.1.1, 1.1.1.184, 1.1.1.2, 1.1.1.21, 1.1.1.71
   Ethanol + Nicotinamide adenine dinucleotide phosphate <-> Acetaldehyde + H+ + Nicotinamide adenine dinucleotide phosphate - reduced  (cytosol)
   Genes: k141_23_5 or k141_40_66 or k141_52_45
   KEGG R00746; MetaNetX MNXR95726

2. Enolase, EC 4.2.1.11
   D-Glycerate 2-phosphate <-> H2O + Phosphoenolpyruvate  (cytosol)
   Genes: k141_37_65
   Rhea 10164, 10165; KEGG R00658; MetaNetX MNXR97932

3. Pyruvate kinase, EC 2.7.1.40
   ADP + H+ + Phosphoenolpyruvate -> ATP + Pyruvate  (cytosol)
   Genes: k141_37_32
   Rhea 18157, 18158; KEGG R00200; MetaNetX MNXR103371

4. L-lactate dehydrogenase, EC 1.1.1.27
   L-Lactate + Nicotinamide adenine dinucleotide <-> H+ + Nicotinamide adenine dinucleotide - reduced + Pyruvate  (cytosol)
   Genes: k141_11_53 or k141_52_29 or (k141_11_53 and k141_52_29)
   Rhea 23444, 23445; KEGG R00703; MetaNetX MNXR101040

5. Pyruvate dehydrogenase, EC 1.2.1.51, 1.2.4.1, 1.8.1.4, 2.3.1.12
   Coenzyme A + Nicotinamide adenine dinucleotide + Pyruvate -> Acetyl-CoA + CO2 + Nicotinamide adenine dinucleotide - reduced  (cytosol)
   Genes: k141_40_83 or k141_47_105
   Rhea 28042, 28043; KEGG R00209; MetaNetX MNXR102425

6. Fructose-bisphosphate aldolase, EC 4.1.2.13
   D-Fructose 1,6-bisphosphate <-> Dihydroxyacetone phosphate + Glyceraldehyde 3-phosphate  (cytosol)
   Genes: k141_41_75
   Rhea 14729, 14730; KEGG R01068; MetaNetX MNXR99459

7. Triose-phosphate isomerase, EC 5.3.1.1
   Dihydroxyacetone phosphate <-> Glyceraldehyde 3-phosphate  (cytosol)
   Genes: k141_11_55 or k141_11_56
   Rhea 18585, 18586; KEGG R01015; MetaNetX MNXR104918

8. Glyceraldehyde-3-phosphate dehydrogenase, EC 1.2.1.12, 1.2.1.59
   Glyceraldehyde 3-phosphate + Nicotinamide adenine dinucleotide + Phosphate <-> 3-Phospho-D-glyceroyl phosphate + H+ + Nicotinamide adenine dinucleotide - reduced  (cytosol)
   Genes: k141_66_139
   Rhea 10300, 10301; KEGG R01061; MetaNetX MNXR100040

9. Glyceraldehyde-3-phosphate dehydrogenase (NAD(P)+) (phosphorylating), EC 1.2.1.13, 1.2.1.59
   3-Phospho-D-glyceroyl phosphate + H+ + Nicotinamide adenine dinucleotide phosphate - reduced -> Glyceraldehyde 3-phosphate + Nicotinamide adenine dinucleotide phosphate + Phosphate  (cytosol)
   Genes: k141_66_139
   Rhea 10296, 10297; KEGG R01063; MetaNetX MNXR100041

10. Phosphoglycerate kinase, EC 2.7.2.3
   3-Phospho-D-glycerate + ATP <-> 3-Phospho-D-glyceroyl phosphate + ADP  (cytosol)
   Genes: k141_11_56
   Rhea 14801, 14802; KEGG R01512; MetaNetX MNXR102538

11. Fructose-bisphosphatase, EC 3.1.3.11
   D-Fructose 1,6-bisphosphate + H2O -> D-Fructose 6-phosphate + Phosphate  (cytosol)
   Genes: k141_33_14 or k141_63_62
   Rhea 11064, 11065; MetaNetX MNXR99465

12. Glucose 6 phosphate isomerase, EC 5.3.1.9
   Beta D glucose 6 phosphate <-> D-Fructose 6-phosphate  (cytosol)
   Genes: k141_23_28
   KEGG R03321; MetaNetX MNXR99910

13. Glucose-6-phosphate isomerase, EC 5.3.1.9
   D-Glucose 6-phosphate <-> D-Fructose 6-phosphate  (cytosol)
   Genes: k141_23_28
   MetaNetX MNXR102535

14. Glucose-6-phosphateisomerase,glycosome
   Alpha-D-glucose 6 phosphate <-> D-Fructose 6-phosphate  (cytosol)
   Genes: k141_23_28

15. Glucose-1-phosphatase, EC 3.1.3.10
   D-Glucose 1-phosphate + H2O -> D-Glucose + Phosphate  (cytosol)
   Genes: k141_40_117 or k141_63_62
   Rhea 19933, 19934; KEGG R00304; MetaNetX MNXR99844

16. Hexokinase (D-glucose:ATP), EC 2.7.1.1, 2.7.1.2
   ATP + D-Glucose -> ADP + D-Glucose 6-phosphate + H+  (cytosol)
   Genes: k141_33_77 or k141_47_168
   Rhea 17825, 17826; KEGG R00299; MetaNetX MNXR100612

17. Glucose-6-phosphate phosphatase, EC 3.1.3.58, 3.1.3.9
   D-Glucose 6-phosphate + H2O -> D-Glucose + Phosphate  (cytosol)
   Genes: k141_33_77 or k141_40_117
   Rhea 16689, 16690; KEGG R00303; MetaNetX MNXR99912

18. Glycine-cleavage complex, EC 1.8.1.4
   Dihydrolipolprotein H2S2X + Nicotinamide adenine dinucleotide -> H+ + Lipoylprotein S2X + Nicotinamide adenine dinucleotide - reduced  (cytosol)
   Genes: k141_40_83 or k141_47_105 or (k141_47_105 and k141_65_17)
   KEGG R03815; MetaNetX MNXR100069

19. Glucose-1-phosphate adenylyltransferase, EC 2.7.7.27
   ATP + D-Glucose 1-phosphate + H+ -> ADPglucose + Diphosphate  (cytosol)
   Genes: k141_42_74
   Rhea 12120, 12121; KEGG R00948; MetaNetX MNXR100243

20. Glucokinase/hexokinase (glc-A)
   ATP + Alpha D-glucose -> ADP + Alpha-D-glucose 6 phosphate + H+  (cytosol)
   Genes: k141_47_168

21. Phosphoglycerate mutase, EC 5.4.2.1, 5.4.2.11, 5.4.2.12
   D-Glycerate 2-phosphate <-> 3-Phospho-D-glycerate  (cytosol)
   Genes: k141_42_54 or k141_47_132
   Rhea 15901, 15902; KEGG R01518; MetaNetX MNXR102547

22. 1,4-alpha-glucan branching enzyme (glycogen -> bglycogen), EC 2.4.1.18
   Glycogen C6H10O5 -> Branching glycogen  (cytosol)
   Genes: k141_37_43
   MetaNetX MNXR100155

23. Glycogen debranching enzyme (bglycogen -> glycogen), EC 2.4.1.18
   Branching glycogen -> Glycogen C6H10O5  (cytosol)
   Genes: k141_37_26
   MetaNetX MNXR100155